AGORA2 Staphylococcus aureus M1407: Glutamate metabolism
Organism: Staphylococcus aureus M1407
7 reactions and 8 genes.

reaction | equation | compartment | EC | gene rule | PMID
1-pyrroline-5-carboxylate dehydrogenase | 1-Pyrroline-5-carboxylate + 2 H2O + NAD+ -> L-glutamate + H+ + NADH | cytosol | 1.5.1.12 | I895_RS06620 | -
Glutamine Synthetase | ATP + L-glutamate + Ammonium -> ADP + L-glutamine + H+ + phosphate | cytosol | 6.3.1.2 | 1303786.3.1883_18.peg | -
L-Glutamate:NADP+ oxidoreductase (transaminating) | 2 L-glutamate + NADP+ <-> 2-Oxoglutarate + L-glutamine + H+ + NADPH | cytosol | 1.4.1.13 | I895_RS09520 and I895_RS09525 | -
D-alanine transaminase | 2-Oxoglutarate + D-alanine <-> D-Glutamate + Pyruvate | cytosol | 2.6.1.21 | I895_RS15865 | -
glutamate racemase | D-Glutamate <-> L-glutamate | cytosol | 5.1.1.3 | 1303786.3.1716.peg | -
glutamate synthase (NADH2) | 2-Oxoglutarate + L-glutamine + H+ + NADH -> 2 L-glutamate + NAD+ | cytosol | 1.4.1.13 | 1303786.3.1121_1.peg or 1303786.3.1122_2.peg | -
1-pyrroline-5-carboxylate dehydrogenase | L-Glutamate 5-semialdehyde + H2O + NAD+ -> L-glutamate + 2 H+ + NADH | cytosol | 1.5.1.12 | I895_RS06620 | -